One subsystem of AGORA2 Escherichia coli DEC11B, a genome-scale metabolic model of Escherichia coli DEC11B, version 2.01: 13 reactions and 21 genes.

reaction | equation | compartment | EC | gene rule | PMID
D-Glutamate hydro-lyase (cyclizing) | D-Glutamate ⇌ 5-Oxo-D-proline + H2O | cytosol | - | BD59_RS10300 | -
glutamate racemase | D-Glutamate ⇌ L-glutamate | cytosol | 5.1.1.3 | 868187.3.4613.peg | -
4-aminobutyrate transaminase | 4-Aminobutanoate + 2-Oxoglutarate ⇌ L-glutamate + Succinic semialdehyde | cytosol | 2.6.1.19 | BD59_RS17345 or BD59_RS10150 | -
L-Alanine Transaminase | 2-Oxoglutarate + L-alanine ⇌ L-glutamate + Pyruvate | cytosol | 2.6.1.2 | 868187.3.2672.peg | -
ATP:L-glutamate 1-phosphotransferase | ATP + L-glutamate + H+ ⇌ ADP + L-Glutamyl 1-phosphate | cytosol | - | WP_000111269.1 or BD59_RS08725 | -
Glutamine Synthetase | ATP + L-glutamate + Ammonium → ADP + L-glutamine + H+ + phosphate | cytosol | 6.3.1.2 | 868187.3.4456_18.peg | -
glutaminase | L-glutamine + H2O → L-glutamate + Ammonium | cytosol | 1.4.1.13, 1.4.7.1, 3.5.1.2, 3.5.1.38, 4.3.3.6, 6.3.4.2, 6.3.5.2, 6.3.5.4, 6.3.5.5 | 868187.3.1785.peg or 868187.3.439.peg | -
Glutamate Decarboxylase | L-glutamate + H+ → 4-Aminobutanoate + CO2 | cytosol | 4.1.1.15 | (BD59_RS16355 or BD59_RS05350) or (WP_001295380.1 or WP_000978615.1) | -
glutamate dehydrogenase (NADP) | L-glutamate + H2O + NADP+ ⇌ 2-Oxoglutarate + H+ + NADPH + Ammonium | cytosol | 1.4.1.4 | 868187.3.2104_8.peg | -
L-Glutamate:NADP+ oxidoreductase (transaminating) | 2 L-glutamate + NADP+ ⇌ 2-Oxoglutarate + L-glutamine + H+ + NADPH | cytosol | 1.4.1.13 | BD59_RS06790 and (BD59_RS10245 or BD59_RS06785) | -
glutamate synthase (NADH2) | 2-Oxoglutarate + L-glutamine + H+ + NADH → 2 L-glutamate + NAD+ | cytosol | 1.4.1.13 | 868187.3.3799_1.peg or 868187.3.3800_2.peg | -
1-pyrroline-5-carboxylate dehydrogenase | 1-Pyrroline-5-carboxylate + 2 H2O + NAD+ → L-glutamate + H+ + NADH | cytosol | 1.5.1.12 | BD59_RS19300 | -
1-pyrroline-5-carboxylate dehydrogenase | L-Glutamate 5-semialdehyde + H2O + NAD+ → L-glutamate + 2 H+ + NADH | cytosol | 1.5.1.12 | BD59_RS19300 | -

Genes: BD59_RS17345, BD59_RS10150, 868187.3.2672.peg, WP_000111269.1, BD59_RS08725, 868187.3.4456_18.peg, BD59_RS16355, BD59_RS05350, WP_001295380.1, WP_000978615.1, 868187.3.2104_8.peg, BD59_RS10300, 868187.3.1785.peg, 868187.3.439.peg, BD59_RS06790, BD59_RS10245, BD59_RS06785, 868187.3.4613.peg, 868187.3.3799_1.peg, 868187.3.3800_2.peg, BD59_RS19300

Subsystem: Glutamate metabolism